AGORA2 Clostridium perfringens B str ATCC 3626: Fatty acid oxidation
Organism: Clostridium perfringens B str ATCC 3626
22 reactions and 12 genes.

1. acetyl-CoA C-acyltransferase (butanoyl-CoA) (r) (ACACT2r), EC 2.3.1.16
   Acetyl-CoA + Butanoyl-CoA <=> 3-Oxohexanoyl-CoA + CoA  (cytosol)
   Genes: AC1_RS07425 or (AC1_RS07425 or I6G60_RS04325)
   MetaNetX MNXR343

2. acetyl-CoA C-acyltransferase (hexanoyl-CoA) (r) (ACACT3r), EC 2.3.1.16
   Acetyl-CoA + Hexanoyl-CoA (n-C6:0CoA) <=> 3-Oxooctanoyl-CoA + CoA  (cytosol)
   Genes: AC1_RS07425
   MetaNetX MNXR344

3. acetyl-CoA C-acyltransferase (octanoyl-CoA) (r) (ACACT4r), EC 2.3.1.16
   Acetyl-CoA + Octanoyl-CoA (n-C8:0CoA) <=> 3-Oxodecanoyl-CoA + CoA  (cytosol)
   Genes: AC1_RS07425
   MetaNetX MNXR345

4. acetyl-CoA C-acyltransferase (decanoyl-CoA) (r) (ACACT5r), EC 2.3.1.16
   Acetyl-CoA + Decanoyl-CoA (n-C10:0CoA) <=> 3-Oxododecanoyl-CoA + CoA  (cytosol)
   Genes: AC1_RS07425
   MetaNetX MNXR346

5. acetyl-CoA C-acyltransferase (dodecanoyl-CoA) (r) (ACACT6r), EC 2.3.1.16
   Acetyl-CoA + Dodecanoyl-CoA (n-C12:0CoA) <=> 3-Oxotetradecanoyl-CoA + CoA  (cytosol)
   Genes: AC1_RS07425
   MetaNetX MNXR347

6. acetyl-CoA C-acyltransferase (tetradecanoyl-CoA) (r) (ACACT7r), EC 2.3.1.16
   Acetyl-CoA + Tetradecanoyl-CoA (n-C14:0CoA) <=> 3-oxopalmitoyl-CoA(4-) + CoA  (cytosol)
   Genes: AC1_RS07425
   MetaNetX MNXR348

7. O-Acylcarnitine acylhydrolase (ACAH)
   H2O + O-Acylcarnitine <=> R total + L-Carnitine + H+  (cytosol)
   Genes: WP_003456272.1

8. Acetyl Coenzyme A Acp Transacylase (ACOATA), EC 2.3.1.38
   acyl carrier protein + Acetyl-CoA <=> Acetyl-ACP + CoA  (cytosol)
   Genes: AC1_RS10670 and AC1_RS10685
   MetaNetX MNXR35617

9. fatty-acid-CoA thioesterase (hexadecanoate) (FACOAE160), EC 3.1.2.2, 3.1.2.22
   H2O + Palmitoyl-CoA (n-C16:0CoA) => CoA + H+ + Hexadecanoate (n-C16:0)  (cytosol)
   Genes: I6G60_RS09355
   Rhea 16648; KEGG R01274; MetaNetX MNXR99131

10. fatty-acid-CoA thioesterase (octadecanoate) (FACOAE180), EC 3.1.2.2
   H2O + Stearoyl-CoA (n-C18:0CoA) => CoA + H+ + octadecanoate (n-C18:0)  (cytosol)
   Genes: I6G60_RS09355
   Rhea 30142; KEGG R08174; MetaNetX MNXR99133

11. fatty-acid-CoA thioesterase (octadecenoate) (FACOAE181)
   H2O + Octadecenoyl-CoA (n-C18:1CoA) => CoA + H+ + octadecenoate (n-C18:1)  (cytosol)
   Genes: I6G60_RS09355
   MetaNetX MNXR99134

12. (3S)-3-Hydroxyacyl-CoA:NAD+ oxidoreductase (HACLCOAOR)
   (S)-3-Hydroxyacyl-CoA + NAD+ <=> 3-Oxoacyl-CoA + H+ + NADH  (cytosol)
   Genes: AC1_RS14780

13. (S)-3-Hydroxybutanoyl-CoA:NADP+ oxidoreductase (HBCOAOR)
   3-Hydroxybutanoyl-CoA + NADP+ <=> Acetoacetyl-CoA + 2 H+ + NADPH  (cytosol)
   Genes: AC1_RS14780 or I6G60_RS03715

14. Palmitoyl Coenzyme A Hydrolase (HMR_0350), EC 3.1.2.2
   H2O + alpha-Linolenoyl-CoA => CoA + H+ + alpha-linolenate  (cytosol)
   Genes: I6G60_RS09355

15. Palmitoyl Coenzyme A Hydrolase (HMR_0362), EC 3.1.2.2
   H2O + timnodonyl coenzyme A => CoA + H+ + timnodonic acid C20:5, n-3  (cytosol)
   Genes: I6G60_RS09355

16. Palmitoyl Coenzyme A Hydrolase (HMR_0378), EC 3.1.2.2
   cervonyl coenzyme A + H2O => CoA + cervonic acid, C22:6 n-3 + H+  (cytosol)
   Genes: I6G60_RS09355

17. Palmitoyl Coenzyme A Hydrolase (HMR_0398), EC 3.1.2.2
   H2O + linoleic coenzyme A => CoA + H+ + linoleate  (cytosol)
   Genes: I6G60_RS09355

18. Palmitoyl Coenzyme A Hydrolase (HMR_0402), EC 3.1.2.2
   H2O + gamma-linolenoyl-CoA(4-) => CoA + H+ + gamma-linolenate  (cytosol)
   Genes: I6G60_RS09355

19. Palmitoyl Coenzyme A Hydrolase (HMR_0406), EC 3.1.2.2
   dihomo-gamma-linolenyl coenzyme A + H2O => CoA + dihomo-gamma-linolenic acid (n-6) + H+  (cytosol)
   Genes: I6G60_RS09355

20. Palmitoyl Coenzyme A Hydrolase (HMR_0410), EC 3.1.2.2
   arachidonoyl-CoA(4-) + H2O => arachidonate + CoA + H+  (cytosol)
   Genes: I6G60_RS09355

21. Malonyl Coenzyme A-Acp Transacylase (MCOATA), EC 2.3.1.85
   acyl carrier protein + Malonyl-CoA <=> CoA + Malonyl-[acyl-carrier protein]  (cytosol)
   Genes: WP_003458576.1 or AC1_RS10675
   MetaNetX MNXR35619

22. Palmitoyl-CoA:retinol O-acyltransferase (PCOAAT)
   O2 + Palmitoyl-CoA (n-C16:0CoA) + All-trans-Retinol => Retinyl Palmitate + CoA + H2O  (cytosol)
   Genes: pta or AC1_RS10130

Genes: AC1_RS07425, I6G60_RS04325, WP_003456272.1, AC1_RS10670, AC1_RS10685, I6G60_RS09355, AC1_RS14780, I6G60_RS03715, WP_003458576.1, AC1_RS10675, pta, AC1_RS10130